One subsystem of Model Exported from COBRA Toolbox (emilpaulitz/PCM), a genome-scale metabolic model of an organism or community that the file does not name: 5 reactions and 4 genes.

- alpha-Ketoglutarate, 2-Oxoglutarate + L-Valine <-> Glutamate + 3-Methyl-2-oxobutanoate in the chloroplast. L-Valine:2-oxoglutarate aminotransferase (EC 2.6.1.42), encoded by ATShahdara_3G45570.
- (R)-2,3-dihydroxy-3-methylbutanoate <-> H2O, water + 3-Methyl-2-oxobutanoate in the chloroplast. (R)-2,3-Dihydroxy-3-methylbutanoate hydro-lyase (EC 4.2.1.9), encoded by ATShahdara_3G33200.
- 2 Pyruvate + H+, proton -> CO2, carbon dioxide + 2-Acetolactate in the chloroplast. pyruvate:pyruvate acetaldehydetransferase (decarboxylating); (EC 2.2.1.6), encoded by ATShahdara_3G44470.
- NADPH + H+, proton + 2-Acetolactate <-> NADP+ + (R)-2,3-dihydroxy-3-methylbutanoate in the chloroplast. 2,3-Dihydroxy-3-methylbutanoate:NADP+ oxidoreductase (isomerizing) (EC 1.1.1.86), encoded by ATShahdara_3G54120.
- NADP+ + (R)-2,3-dihydroxy-3-methylbutanoate <-> NADPH + H+, proton + 2-Acetolactate in the chloroplast. (R)-2,3-dihydroxy-3-methylbutanoate:NADP+ oxidoreductase (isomerizing) (EC 1.1.1.86), encoded by ATShahdara_3G54120.

Genes: ATShahdara_3G44470, ATShahdara_3G45570, ATShahdara_3G54120, ATShahdara_3G33200

Subsystem: MetaCyc:L-valine biosynthesis